One subsystem of AGORA2 Salmonella enterica subsp enterica serovar Bareilly str 06 0784, a genome-scale metabolic model of Salmonella enterica subsp enterica serovar Bareilly str 06 0784, version 2.01: 4 reactions and 7 genes.

1. Retinol Dehydrogenase (All-Trans), EC 1.1.1.1, 1.1.1.105
   NAD+ + All-trans-Retinol <-> H+ + NADH + All-trans-Retinal  (cytosol)
   Genes: WP_000152551.1 or WP_000864924.1 or B386_RS0100940 or B386_RS0103295

2. Retinol Isomerase (11-Cis), EC 5.2.1.7
   All-trans-Retinol <-> 11-cis-retinol  (cytosol)
   Genes: WP_001216335.1

3. Long-Chain-Alcohol O-Fatty-Acyltransferase, EC 2.3.1.75, 2.3.1.76, 2.3.1.135
   Palmitoyl-CoA (n-C16:0CoA) + 11-cis-retinol <-> 11-Cis-Retinyl-Palmitate + CoA  (cytosol)
   Genes: B386_RS0118135 or WP_000086692.1

4. Acyl-CoA:retinol O-acyltransferase
   Acyl coenzyme A + All-trans-Retinol <-> Retinyl Ester + CoA + H+  (cytosol)
   Genes: WP_000086692.1 or B386_RS0118135

Genes: B386_RS0118135, WP_000086692.1, WP_000152551.1, WP_000864924.1, B386_RS0100940, B386_RS0103295, WP_001216335.1

Subsystem: Vitamin A metabolism